Central Metabolism in Megasphaera micronuciformis F0359
Subsystem of EMBL GEMs Megasphaera micronuciformis F0359, a genome-scale metabolic model of Megasphaera micronuciformis F0359. It holds 4 reactions and 2 genes.
The model file names no subsystems; reactions are grouped by the subsystem or pathway that their identifiers have in BiGG, VMH, KEGG or MetaCyc, so a group may be only a fragment of its pathway.

reaction | equation | compartment | EC | gene rule | PMID
Gamma-hydroxybutyrate dehydrogenase (NADPH) | H+ + NADPH + Succinic semialdehyde ⇌ Gamma-hydroxybutyrate + NADP+ | cytosol | 1.1.1.-, 1.1.1. | - | -
3-oxoacid CoA-transferase (Succinyl-CoA: 4-hydroxybutanoate) | Gamma-hydroxybutyrate + Succinyl-CoA ⇌ Succinate + 4-Hydroxybutanoyl-CoA | cytosol | - | WP_006941626.1 or WP_040773647.1 | -
3-oxoacid CoA-transferase (Succinyl-CoA: acetoacetate) | Acetoacetate + Succinyl-CoA → Acetoacetyl-CoA + Succinate | cytosol | 2.8.3.5 | WP_006941626.1 or WP_040773647.1 | -
Vinylacetyl-CoA Delta-isomerase | Vinylacetyl-CoA ⇌ Crotonoyl-CoA | cytosol | 5.3.3.3 | - | -

Genes: WP_006941626.1, WP_040773647.1